Metabolic pathways - Paraburkholderia bryophila (part 4 of 10)
KEGG pathway pbry01100
Organism: Paraburkholderia bryophila (Prokaryotes > Bacteria > Betaproteobacteria > Paraburkholderia)
Derived from the reference map by orthology, which does not show that the pathway is active here.

Molybdenum cofactor biosynthesis, GTP => molybdenum cofactor (module M00880, complete in this genome)
(4) Molybdopterin <=> Adenylated molybdopterin. ATP + Molybdopterin <=> Diphosphate + Adenylated molybdopterin (R09726, EC 2.7.7.75). Catalysed by molybdopterin adenylyltransferase: mog (NDK50_15900).
(5) Adenylated molybdopterin <=> Molybdoenzyme molybdenum cofactor. Adenylated molybdopterin + Molybdate <=> Molybdoenzyme molybdenum cofactor + AMP + H2O (R09735, EC 2.10.1.1). Catalysed by molybdopterin molybdotransferase: NDK50_08575, NDK50_15690.

Adenine ribonucleotide biosynthesis, IMP => ADP,ATP (module M00049, complete in this genome)
(1) IMP <=> N6-(1,2-Dicarboxyethyl)-AMP. GTP + IMP + L-Aspartate <=> GDP + Orthophosphate + N6-(1,2-Dicarboxyethyl)-AMP (R01135, EC 6.3.4.4). Catalysed by adenylosuccinate synthase: NDK50_13080.
(2) N6-(1,2-Dicarboxyethyl)-AMP <=> AMP. N6-(1,2-Dicarboxyethyl)-AMP <=> Fumarate + AMP (R01083, EC 4.3.2.2). Catalysed by adenylosuccinate lyase: purB.
(3) AMP <=> ADP. ATP + AMP <=> 2 ADP (R00127, EC 2.7.4.3). Catalysed by adenylate kinase: adk (NDK50_17085).
(4) ADP <=> ATP. ATP + NDP <=> ADP + Nucleoside triphosphate (R00331, EC 2.7.4.6). Catalysed by nucleoside-diphosphate kinase: ndk.

Polyamine biosynthesis, arginine => agmatine => putrescine => spermidine (module M00133, complete in this genome)
(1) L-Arginine <=> Agmatine. L-Arginine <=> Agmatine + CO2 (R00566, EC 4.1.1.19). Catalysed by arginine decarboxylase: NDK50_04055.
(2) Agmatine <=> Putrescine. Agmatine + H2O <=> Putrescine + Urea (R01157, EC 3.5.3.11). Catalysed by agmatinase: speB (NDK50_26780).
(3) New starting compound: S-Adenosyl-L-methionine <=> S-Adenosylmethioninamine. S-Adenosyl-L-methionine + H+ <=> S-Adenosylmethioninamine + CO2 (R00178, EC 4.1.1.50). Catalysed by S-adenosylmethionine decarboxylase: speD (NDK50_34630).
(4) S-Adenosylmethioninamine + Putrescine <=> Spermidine. S-Adenosylmethioninamine + Putrescine <=> 5'-Methylthioadenosine + Spermidine (R01920, EC 2.5.1.16). Catalysed by spermidine synthase: speE (NDK50_18095), NDK50_34655.

CMP-KDO biosynthesis, ribulose-5P => CMP-KDO (module M00063, complete in this genome)
(1) D-Ribulose 5-phosphate <=> D-Arabinose 5-phosphate. D-Arabinose 5-phosphate <=> D-Ribulose 5-phosphate (R01530, EC 5.3.1.13). Catalysed by arabinose-5-phosphate isomerase: NDK50_01965.
(2) D-Arabinose 5-phosphate <=> 3-Deoxy-D-manno-octulosonate 8-phosphate. 3-Deoxy-D-manno-octulosonate 8-phosphate + Orthophosphate <=> Phosphoenolpyruvate + D-Arabinose 5-phosphate + H2O (R03254, EC 2.5.1.55). Catalysed by 2-dehydro-3-deoxyphosphooctonate aldolase (KDO 8-P synthase): kdsA (NDK50_13240).
(3) 3-Deoxy-D-manno-octulosonate 8-phosphate <=> 3-Deoxy-D-manno-octulosonate. 3-Deoxy-D-manno-octulosonate 8-phosphate + H2O <=> 3-Deoxy-D-manno-octulosonate + Orthophosphate (R03350, EC 3.1.3.45). Catalysed by 3-deoxy-D-manno-octulosonate 8-phosphate phosphatase (KDO 8-P phosphatase): NDK50_01960.
(4) 3-Deoxy-D-manno-octulosonate <=> CMP-3-deoxy-D-manno-octulosonate. CTP + 3-Deoxy-D-manno-octulosonate <=> Diphosphate + CMP-3-deoxy-D-manno-octulosonate (R03351, EC 2.7.7.38). Catalysed by 3-deoxy-manno-octulosonate cytidylyltransferase (CMP-KDO synthetase): kdsB (NDK50_17080).

Entner-Doudoroff pathway, glucose-6P => glyceraldehyde-3P + pyruvate (module M00008, complete in this genome)
(1) beta-D-Glucose 6-phosphate <=> D-Glucono-1,5-lactone 6-phosphate. Reaction R02736 (zwf), as in step 1 of module M00004.
(2) D-Glucono-1,5-lactone 6-phosphate <=> 6-Phospho-D-gluconate. Reaction R02035 (pgl, NDK50_04850), as in step 2 of module M00004.
(3) 6-Phospho-D-gluconate <=> 2-Dehydro-3-deoxy-6-phospho-D-gluconate. 6-Phospho-D-gluconate <=> 2-Dehydro-3-deoxy-6-phospho-D-gluconate + H2O (R02036, EC 4.2.1.12). Catalysed by phosphogluconate dehydratase: edd (NDK50_17980).
(4) 2-Dehydro-3-deoxy-6-phospho-D-gluconate <=> D-Glyceraldehyde 3-phosphate + Pyruvate (R05605, EC 4.1.2.14). Catalysed by 2-dehydro-3-deoxyphosphogluconate aldolase / (4S)-4-hydroxy-2-oxoglutarate aldolase: eda (NDK50_17975).

Assimilatory sulfate reduction, sulfate => H2S (module M00176, complete in this genome)
(1) Sulfate <=> Adenylyl sulfate. ATP + Sulfate <=> Diphosphate + Adenylyl sulfate (R00529, EC 2.7.7.4). Catalysed by sulfate adenylyltransferase subunit 1: NDK50_03830; sulfate adenylyltransferase subunit 2: cysD (NDK50_03825).
(2) Adenylyl sulfate <=> 3'-Phosphoadenylyl sulfate. ATP + Adenylyl sulfate <=> ADP + 3'-Phosphoadenylyl sulfate (R00509, EC 2.7.1.25). Catalysed by adenylylsulfate kinase: cysC (NDK50_08330).
(3) 3'-Phosphoadenylyl sulfate <=> Sulfite. Thioredoxin + 3'-Phosphoadenylyl sulfate <=> Thioredoxin disulfide + Sulfite + Adenosine 3',5'-bisphosphate (R02021, EC 1.8.4.8). Catalysed by phosphoadenosine phosphosulfate reductase: NDK50_03820.
(4) Sulfite <=> Hydrogen sulfide. Hydrogen sulfide + 3 NADP+ + 3 H2O <=> Sulfite + 3 NADPH + 3 H+ (R00858, EC 1.8.1.2). Catalysed by sulfite reductase (NADPH) flavoprotein alpha-component: NDK50_09365; sulfite reductase (NADPH) hemoprotein beta-component: NDK50_03810, NDK50_23780.

UDP-Glc biosynthesis, Glc => UDP-Glc (module M00549, complete in this genome)
(1) alpha-D-Glucose <=> alpha-D-Glucose 6-phosphate. ATP + alpha-D-Glucose <=> ADP + alpha-D-Glucose 6-phosphate (R01786, EC 2.7.1.2). Catalysed by glucokinase: NDK50_04110. Alternatively: Polyphosphate + alpha-D-Glucose <=> Polyphosphate + alpha-D-Glucose 6-phosphate (R02189, EC 2.7.1.63). Catalysed by polyphosphate glucokinase: NDK50_21770.
(2) alpha-D-Glucose 6-phosphate <=> D-Glucose 1-phosphate. D-Glucose 1-phosphate <=> alpha-D-Glucose 6-phosphate (R00959, EC 5.4.2.2). Catalysed by phosphomannomutase / phosphoglucomutase: NDK50_03630.
(3) D-Glucose 1-phosphate <=> UDP-glucose. UTP + D-Glucose 1-phosphate <=> Diphosphate + UDP-glucose (R00289, EC 2.7.7.9). Catalysed by UTP--glucose-1-phosphate uridylyltransferase: galU (NDK50_09335), galU (NDK50_14515).

Glycine cleavage system (module M00621, complete in this genome)
(1) Glycine + Lipoylprotein <=> [Protein]-S8-aminomethyldihydrolipoyllysine + CO2 (R03425, EC 1.4.4.2). Catalysed by glycine cleavage system P protein (glycine dehydrogenase): gcvP (NDK50_20715).
(2) [Protein]-S8-aminomethyldihydrolipoyllysine + Tetrahydrofolate <=> Dihydrolipoylprotein + 5,10-Methylenetetrahydrofolate + Ammonia (R04125, EC 2.1.2.10). Catalysed by glycine cleavage system T protein (aminomethyltransferase): gcvT (NDK50_20705).
(3) Dihydrolipoylprotein <=> Lipoylprotein. Dihydrolipoylprotein + NAD+ <=> Lipoylprotein + NADH + H+ (R03815, EC 1.8.1.4). Catalysed by dihydrolipoyl dehydrogenase: lpdA.
(4) From the substrate of step 2: Glycine + Tetrahydrofolate <=> Ammonia + 5,10-Methylenetetrahydrofolate. Glycine + Tetrahydrofolate + NAD+ <=> 5,10-Methylenetetrahydrofolate + Ammonia + CO2 + NADH + H+ (R01221, EC 1.4.1.27). Catalysed by glycine cleavage system P protein (glycine dehydrogenase): gcvP; dihydrolipoyl dehydrogenase: lpdA; glycine cleavage system T protein (aminomethyltransferase): gcvT; glycine cleavage system H protein: gcvH (NDK50_20710).

Catechol ortho-cleavage, catechol => 3-oxoadipate (module M00568, complete in this genome)
(1) Catechol <=> cis,cis-Muconate. Catechol + Oxygen <=> cis,cis-Muconate (R00817, EC 1.13.11.1). Catalysed by catechol 1,2-dioxygenase: catA (NDK50_10865).
(2) cis,cis-Muconate <=> (S)-5-Oxo-2,5-dihydrofuran-2-acetate (R06989, EC 5.5.1.1). Catalysed by muconate cycloisomerase: NDK50_10870.
(3) (S)-5-Oxo-2,5-dihydrofuran-2-acetate <=> 2-Oxo-2,3-dihydrofuran-5-acetate (R06990, EC 5.3.3.4). Catalysed by muconolactone D-isomerase: NDK50_15060, catC (NDK50_34335).
(4) 2-Oxo-2,3-dihydrofuran-5-acetate <=> 3-Oxoadipate. 2-Oxo-2,3-dihydrofuran-5-acetate + H2O <=> 3-Oxoadipate (R02991, EC 3.1.1.24). Catalysed by 3-oxoadipate enol-lactonase: NDK50_01295, pcaD (NDK50_24090).

Leucine biosynthesis, 2-oxoisovalerate => 2-oxoisocaproate (module M00432, complete in this genome)
(1) 3-Methyl-2-oxobutanoic acid + Acetyl-CoA <=> alpha-Isopropylmalate. alpha-Isopropylmalate + CoA <=> Acetyl-CoA + 3-Methyl-2-oxobutanoic acid + H2O (R01213, EC 2.3.3.13). Catalysed by 2-isopropylmalate synthase: NDK50_05275, leuA (NDK50_13890).
(2) alpha-Isopropylmalate => (2R,3S)-3-Isopropylmalate. alpha-Isopropylmalate <=> 2-Isopropylmaleate + H2O (R03968, EC 4.2.1.33). Catalysed by 3-isopropylmalate/(R)-2-methylmalate dehydratase large subunit: leuC (NDK50_14110), leuC (NDK50_23220), NDK50_26490, leuC (NDK50_35500); 3-isopropylmalate/(R)-2-methylmalate dehydratase small subunit: leuD (NDK50_14105), leuD (NDK50_23225), leuD (NDK50_35490). Then: (2R,3S)-3-Isopropylmalate <=> 2-Isopropylmaleate + H2O (R04001, EC 4.2.1.33). Catalysed by 3-isopropylmalate/(R)-2-methylmalate dehydratase large subunit: leuC, NDK50_26490; 3-isopropylmalate/(R)-2-methylmalate dehydratase small subunit: leuD.
(3) (2R,3S)-3-Isopropylmalate <=> 4-Methyl-2-oxopentanoate. (2R,3S)-3-Isopropylmalate + NAD+ <=> (2S)-2-Isopropyl-3-oxosuccinate + NADH + H+ (R04426, EC 1.1.1.85). Catalysed by 3-isopropylmalate dehydrogenase: leuB (NDK50_28120), leuB (NDK50_35485). Then: 4-Methyl-2-oxopentanoate + CO2 <=> (2S)-2-Isopropyl-3-oxosuccinate (R01652). Non-enzymatic.

Fatty acid biosynthesis, initiation (module M00082, complete in this genome)
(1) Acetyl-CoA <=> Malonyl-CoA. ATP + Acetyl-CoA + HCO3- <=> ADP + Orthophosphate + Malonyl-CoA (R00742, EC 6.4.1.2). Catalysed by acetyl-CoA carboxylase, biotin carboxylase subunit: accC (NDK50_18245), NDK50_31750; acetyl-CoA carboxylase carboxyl transferase subunit alpha: NDK50_12955; acetyl-CoA carboxylase carboxyl transferase subunit beta: accD (NDK50_35445); acetyl-CoA carboxylase biotin carboxyl carrier protein: accB (NDK50_18240), NDK50_31755.
(2) Malonyl-CoA <=> Malonyl-[acyl-carrier protein]. Malonyl-CoA + Acyl-carrier protein <=> CoA + Malonyl-[acyl-carrier protein] (R01626, EC 2.3.1.39). Catalysed by [acyl-carrier-protein] S-malonyltransferase: fabD (NDK50_15620).
(3) From the substrate of step 1: Acetyl-CoA <=> Acetyl-[acyl-carrier protein]. Reaction R01624. No gene is listed for this step.
(4) Acetyl-[acyl-carrier protein] + Malonyl-[acyl-carrier protein] <=> Acetoacetyl-[acp]. Reaction R04355 (NDK50_16310, NDK50_16330, fabF, NDK50_16315), as in step 1 of module M00083.
  Alternative to steps 3-4: Acetyl-CoA + Malonyl-[acyl-carrier protein] <=> Acetoacetyl-[acp]. Acetyl-CoA + Malonyl-[acyl-carrier protein] <=> Acetoacetyl-[acp] + CoA + CO2 (R10707, EC 2.3.1.180). Catalysed by 3-oxoacyl-[acyl-carrier-protein] synthase III: NDK50_15625.

dTDP-L-Rha biosynthesis, Glc-1P => dTDP-L-Rha (module M00793, complete in this genome)
(1) D-Glucose 1-phosphate <=> dTDP-glucose. dTTP + D-Glucose 1-phosphate <=> Diphosphate + dTDP-glucose (R02328, EC 2.7.7.24). Catalysed by glucose-1-phosphate thymidylyltransferase: rfbA (NDK50_03460).
(2) dTDP-glucose <=> dTDP-4-oxo-6-deoxy-D-glucose. dTDP-glucose <=> dTDP-4-oxo-6-deoxy-D-glucose + H2O (R06513, EC 4.2.1.46). Catalysed by dTDP-glucose 4,6-dehydratase: rfbB (NDK50_03455).
(3) dTDP-4-oxo-6-deoxy-D-glucose <=> dTDP-4-dehydro-beta-L-rhamnose (R06514, EC 5.1.3.13). Catalysed by dTDP-4-dehydrorhamnose 3,5-epimerase: rfbC (NDK50_03465), rfbC (NDK50_06140).
(4) dTDP-4-dehydro-beta-L-rhamnose <=> dTDP-L-rhamnose. dTDP-L-rhamnose + NADP+ <=> dTDP-4-dehydro-beta-L-rhamnose + NADPH + H+ (R02777, EC 1.1.1.133). Catalysed by dTDP-4-dehydrorhamnose reductase: rfbD (NDK50_03470), NDK50_05560.

Lipoic acid biosynthesis, plants and bacteria, octanoyl-ACP => dihydrolipoyl-E2/H (module M00881, complete in this genome)
(1) Octanoyl-[acp] <=> [Lipoyl-carrier protein E2]-N6-octanoyl-L-lysine. Octanoyl-[acp] + Lipoyl-carrier protein E2 <=> [Lipoyl-carrier protein E2]-N6-octanoyl-L-lysine + Acyl-carrier protein (R12427, EC 2.3.1.181). Catalysed by lipoyl(octanoyl) transferase: lipB (NDK50_01420).
(2) [Lipoyl-carrier protein E2]-N6-octanoyl-L-lysine <=> Enzyme N6-(dihydrolipoyl)lysine. [Lipoyl-carrier protein E2]-N6-octanoyl-L-lysine + [Fe-S] cluster scaffold protein carrying a [4Fe-4S]2+ cluster + 2 S-Adenosyl-L-methionine + 2 Reduced [2Fe-2S] ferredoxin + 8 H+ <=> Enzyme N6-(dihydrolipoyl)lysine + [Fe-S] cluster scaffold protein + 2 Hydrogen sulfide + 4 Fe2+ + 2 L-Methionine + 2 5'-Deoxyadenosine + 2 Oxidized [2Fe-2S] ferredoxin (R12423, EC 2.8.1.8). Catalysed by lipoyl synthase: lipA (NDK50_01425).
(3) From the substrate of step 1: Octanoyl-[acp] <=> [Glycine cleavage system H]-N6-octanoyl-L-lysine. Octanoyl-[acp] + Glycine cleavage system H <=> [Glycine cleavage system H]-N6-octanoyl-L-lysine + Acyl-carrier protein (R12428, EC 2.3.1.181). Catalysed by lipoyl(octanoyl) transferase: lipB.
(4) [Glycine cleavage system H]-N6-octanoyl-L-lysine <=> Dihydrolipoylprotein. [Glycine cleavage system H]-N6-octanoyl-L-lysine + [Fe-S] cluster scaffold protein carrying a [4Fe-4S]2+ cluster + 2 S-Adenosyl-L-methionine + 2 Reduced [2Fe-2S] ferredoxin + 8 H+ <=> Dihydrolipoylprotein + [Fe-S] cluster scaffold protein + 2 Hydrogen sulfide + 4 Fe2+ + 2 L-Methionine + 2 5'-Deoxyadenosine + 2 Oxidized [2Fe-2S] ferredoxin (R12424, EC 2.8.1.8). Catalysed by lipoyl synthase: lipA.

Hydroxyproline degradation, trans-4-hydroxy-L-proline => 2-oxoglutarate (module M00948, complete in this genome)
(1) Hydroxyproline <=> cis-4-Hydroxy-D-proline (R03296, EC 5.1.1.8). Catalysed by 4-hydroxyproline epimerase: NDK50_25405.
(2) cis-4-Hydroxy-D-proline <=> 1-Pyrroline-4-hydroxy-2-carboxylate. cis-4-Hydroxy-D-proline + Acceptor <=> 1-Pyrroline-4-hydroxy-2-carboxylate + Reduced acceptor (R11428, EC 1.5.99.-). Catalysed by D-hydroxyproline dehydrogenase subunit beta: NDK50_25410; D-hydroxyproline dehydrogenase subunit alpha: NDK50_25425; D-hydroxyproline dehydrogenase subunit gamma: NDK50_25415.
(3) 1-Pyrroline-4-hydroxy-2-carboxylate <=> 2,5-Dioxopentanoate. 1-Pyrroline-4-hydroxy-2-carboxylate + H2O <=> 2,5-Dioxopentanoate + Ammonia (R02280, EC 3.5.4.22). Catalysed by 1-pyrroline-4-hydroxy-2-carboxylate deaminase: NDK50_25400.
(4) 2,5-Dioxopentanoate <=> 2-Oxoglutarate. 2,5-Dioxopentanoate + NADP+ + H2O <=> 2-Oxoglutarate + NADPH + H+ (R00264, EC 1.2.1.26, 1.2.1.3). Catalysed by aldehyde dehydrogenase (NAD+): NDK50_04420, NDK50_05845, NDK50_06445, NDK50_32770, NDK50_33480, NDK50_33660; 2,5-dioxopentanoate dehydrogenase: NDK50_12440, NDK50_30370.

Guanine ribonucleotide degradation, GMP => Urate (module M00959, complete in this genome)
(1) GMP <=> Guanosine. GMP + H2O <=> Guanosine + Orthophosphate (R01227, EC 3.1.3.5). Catalysed by 5'-nucleotidase: NDK50_02200; 5'/3'-nucleotidase: surE.
(2) Guanosine <=> Guanine. Guanosine + Orthophosphate <=> Guanine + alpha-D-Ribose 1-phosphate (R02147, EC 2.4.2.1). Catalysed by purine-nucleoside/S-methyl-5'-thioadenosine phosphorylase / adenosine deaminase: pgeF; purine/pyrimidine-nucleoside phosphorylase: NDK50_26170.
(3) Guanine <=> Xanthine. Guanine + H2O <=> Xanthine + Ammonia (R01676, EC 3.5.4.3). Catalysed by guanine deaminase: guaD (NDK50_16285).
(4) Xanthine <=> Urate. Reaction R02103 (NDK50_32605, NDK50_32600, xdhA, xdhB, NDK50_32595), as in step 7 of module M00958.

UDP-MurNAc biosynthesis, anhMurNAc => UDP-MurNAc (module M00996, complete in this genome)
(1) 1,6-Anhydro-N-acetyl-beta-muramate <=> N-Acetylmuramic acid 6-phosphate. ATP + 1,6-Anhydro-N-acetyl-beta-muramate + H2O <=> ADP + N-Acetylmuramic acid 6-phosphate (R12755, EC 2.7.1.170). Catalysed by anhydro-N-acetylmuramic acid kinase: NDK50_17885.
(2) N-Acetylmuramic acid 6-phosphate <=> N-Acetylmuramate. N-Acetylmuramic acid 6-phosphate + H2O <=> N-Acetylmuramate + Orthophosphate (R11785, EC 3.1.3.105). Catalysed by N-acetyl-D-muramate 6-phosphate phosphatase: gph (NDK50_16125).
(3) N-Acetylmuramate <=> N-Acetylmuramic acid alpha-1-phosphate. N-Acetylmuramate + ATP <=> N-Acetylmuramic acid alpha-1-phosphate + ADP (R11024, EC 2.7.1.221). Catalysed by N-acetylmuramate 1-kinase: NDK50_02355.
(4) N-Acetylmuramic acid alpha-1-phosphate <=> UDP-N-acetylmuramate. N-Acetylmuramic acid alpha-1-phosphate + UTP <=> UDP-N-acetylmuramate + Diphosphate (R11025, EC 2.7.7.99). Catalysed by N-acetyl-alpha-D-muramate 1-phosphate uridylyltransferase: NDK50_02350.

Serine biosynthesis, glycerate-3P => serine (module M00020, complete in this genome)
(1) 3-Phospho-D-glycerate <=> 3-Phosphonooxypyruvate. 3-Phospho-D-glycerate + NAD+ <=> 3-Phosphonooxypyruvate + NADH + H+ (R01513, EC 1.1.1.95). Catalysed by D-3-phosphoglycerate dehydrogenase / 2-oxoglutarate reductase: NDK50_00295.
(2) 3-Phosphonooxypyruvate <=> O-Phospho-L-serine. O-Phospho-L-serine + 2-Oxoglutarate <=> 3-Phosphonooxypyruvate + L-Glutamate (R04173, EC 2.6.1.52). Catalysed by phosphoserine aminotransferase: serC (NDK50_16100).
(3) O-Phospho-L-serine <=> L-Serine. O-Phospho-L-serine + H2O <=> L-Serine + Orthophosphate (R00582, EC 3.1.3.3). Catalysed by phosphoserine phosphatase: serB (NDK50_08815).

Phenylalanine biosynthesis, chorismate => phenylpyruvate => phenylalanine (module M00024, complete in this genome)
(1) Chorismate <=> Prephenate (R01715, EC 5.4.99.5). Catalysed by chorismate mutase: NDK50_16440; chorismate mutase / prephenate dehydratase: pheA (NDK50_10675), pheA (NDK50_16095).
(2) Prephenate <=> Phenylpyruvate. Prephenate <=> Phenylpyruvate + H2O + CO2 (R01373, EC 4.2.1.51, 4.2.1.91). Catalysed by cyclohexadienyl dehydratase: NDK50_20765; chorismate mutase / prephenate dehydratase: pheA.
(3) Phenylpyruvate <=> L-Phenylalanine. L-Phenylalanine + 2-Oxoglutarate <=> Phenylpyruvate + L-Glutamate (R00694, EC 2.6.1.1, 2.6.1.57, 2.6.1.9). Catalysed by aspartate aminotransferase: NDK50_06380, NDK50_10170; histidinol-phosphate aminotransferase: hisC; aromatic-amino-acid transaminase: NDK50_05610, NDK50_28180.

Proline biosynthesis, glutamate => proline (module M00015, complete in this genome)
(1) L-Glutamate <=> L-Glutamyl 5-phosphate. ATP + L-Glutamate <=> ADP + L-Glutamyl 5-phosphate (R00239, EC 2.7.2.11). Catalysed by glutamate 5-kinase: proB (NDK50_18340).
(2) L-Glutamyl 5-phosphate <=> L-Glutamate 5-semialdehyde. L-Glutamate 5-semialdehyde + Orthophosphate + NADP+ <=> L-Glutamyl 5-phosphate + NADPH + H+ (R03313, EC 1.2.1.41). Catalysed by glutamate-5-semialdehyde dehydrogenase: NDK50_18015.
(3) L-Glutamate 5-semialdehyde <=> (S)-1-Pyrroline-5-carboxylate. L-Glutamate 5-semialdehyde <=> (S)-1-Pyrroline-5-carboxylate + H2O (R03314). Non-enzymatic.
(4) (S)-1-Pyrroline-5-carboxylate <=> L-Proline. L-Proline + NADP+ <=> (S)-1-Pyrroline-5-carboxylate + NADPH + H+ (R01251, EC 1.5.1.2). Catalysed by pyrroline-5-carboxylate reductase: proC (NDK50_02615).

Acylglycerol degradation (module M00098, complete in this genome)
(1) Triacylglycerol <=> 1,2-Diacyl-sn-glycerol. Triacylglycerol + H2O <=> 1,2-Diacyl-sn-glycerol + Fatty acid (R02250, EC 3.1.1.3). Catalysed by triacylglycerol lipase: NDK50_29715.
(2) 1,2-Diacyl-sn-glycerol <=> 1-Acylglycerol. 1,2-Diacyl-sn-glycerol + H2O <=> 1-Acylglycerol + Fatty acid (R02687, EC 3.1.1.3). Catalysed by triacylglycerol lipase: NDK50_29715.
(3) 1-Acylglycerol <=> Glycerol. 1-Acylglycerol + H2O <=> Glycerol + Fatty acid (R01351, EC 3.1.1.23). Catalysed by acylglycerol lipase: NDK50_16010.

Betaine biosynthesis, choline => betaine (module M00555, complete in this genome)
(1) Choline <=> Betaine aldehyde. Choline + Acceptor <=> Betaine aldehyde + Reduced acceptor (R01025, EC 1.1.99.1). Catalysed by choline dehydrogenase: betA (NDK50_29245).
(2) Betaine aldehyde <=> Betaine. Betaine aldehyde + NAD+ + H2O <=> Betaine + NADH + 2 H+ (R02565, EC 1.2.1.8). Catalysed by betaine-aldehyde dehydrogenase: betB (NDK50_29240). Alternatively: Betaine aldehyde + NADP+ + H2O <=> Betaine + NADPH + 2 H+ (R02566, EC 1.2.1.8). Catalysed by betaine-aldehyde dehydrogenase: betB.

Phosphatidylethanolamine (PE) biosynthesis, PA => PS => PE (module M00093, complete in this genome)
(1) Phosphatidate <=> CDP-diacylglycerol. CTP + Phosphatidate <=> Diphosphate + CDP-diacylglycerol (R01799, EC 2.7.7.41). Catalysed by phosphatidate cytidylyltransferase: NDK50_09580, NDK50_12030.
(2) CDP-diacylglycerol <=> Phosphatidylserine. CDP-diacylglycerol + L-Serine <=> CMP + Phosphatidylserine (R01800, EC 2.7.8.8). Catalysed by CDP-diacylglycerol---serine O-phosphatidyltransferase: pssA (NDK50_05270).
(3) Phosphatidylserine <=> Phosphatidylethanolamine. Phosphatidylserine <=> Phosphatidylethanolamine + CO2 (R02055, EC 4.1.1.65). Catalysed by phosphatidylserine decarboxylase: NDK50_05265.

Arginine biosynthesis, ornithine => arginine (module M00844, complete in this genome)
(1) Carbamoyl phosphate + L-Ornithine <=> L-Citrulline. Carbamoyl phosphate + L-Ornithine <=> Orthophosphate + L-Citrulline (R01398, EC 2.1.3.3). Catalysed by ornithine carbamoyltransferase: argF (NDK50_17115).
(2) L-Citrulline + L-Aspartate <=> N-(L-Arginino)succinate. ATP + L-Citrulline + L-Aspartate <=> AMP + Diphosphate + N-(L-Arginino)succinate (R01954, EC 6.3.4.5). Catalysed by argininosuccinate synthase: NDK50_17120.
(3) N-(L-Arginino)succinate <=> L-Arginine + Fumarate. N-(L-Arginino)succinate <=> Fumarate + L-Arginine (R01086, EC 4.3.2.1). Catalysed by argininosuccinate lyase: argH (NDK50_04370), argH (NDK50_10540).

UDP-Xyl/L-Ara biosynthesis, UDP-Glc => UDP-Xyl => UDP-L-Ala (module M00997, complete in this genome)
(1) UDP-glucose <=> UDP-glucuronate. UDP-glucose + H2O + 2 NAD+ <=> UDP-glucuronate + 2 NADH + 2 H+ (R00286, EC 1.1.1.22). Catalysed by UDPglucose 6-dehydrogenase: NDK50_09235, NDK50_16050, NDK50_23810.
(2) UDP-glucuronate <=> UDP-D-xylose. UDP-glucuronate <=> UDP-D-xylose + CO2 (R01384, EC 4.1.1.35). Catalysed by UDP-glucuronate decarboxylase: NDK50_14800, NDK50_23820.
(3) UDP-D-xylose <=> UDP-L-arabinose. UDP-L-arabinose <=> UDP-D-xylose (R01473, EC 5.1.3.5). Catalysed by UDP-arabinose 4-epimerase: galE (NDK50_23815).

GDP-Man biosynthesis, Fru-6P => GDP-Man (module M01000, complete in this genome)
(1) D-Fructose 6-phosphate <=> D-Mannose 6-phosphate. D-Mannose 6-phosphate <=> D-Fructose 6-phosphate (R00772, EC 5.3.1.8). Catalysed by mannose-1-phosphate guanylyltransferase / mannose-6-phosphate isomerase: NDK50_03155, NDK50_09215, NDK50_29495, NDK50_31865.
(2) D-Mannose 6-phosphate <=> D-Mannose 1-phosphate (R01818, EC 5.4.2.8). Catalysed by phosphomannomutase / phosphoglucomutase: NDK50_03630.
(3) D-Mannose 1-phosphate <=> GDP-mannose. GTP + D-Mannose 1-phosphate <=> Diphosphate + GDP-mannose (R00885, EC 2.7.7.13). Catalysed by mannose-1-phosphate guanylyltransferase / mannose-6-phosphate isomerase: NDK50_03155, NDK50_09215, NDK50_29495, NDK50_31865.

GDP-6-deoxy-Tal biosynthesis, GDP-Man => GDP-6-deoxy-Tal (module M01019, complete in this genome)
(1) GDP-mannose <=> GDP-4-dehydro-6-deoxy-D-mannose. GDP-mannose <=> GDP-4-dehydro-6-deoxy-D-mannose + H2O (R00888, EC 4.2.1.47). Catalysed by GDPmannose 4,6-dehydratase: gmd (NDK50_03175), gmd (NDK50_09285).
(2) GDP-4-dehydro-6-deoxy-D-mannose <=> GDP-6-deoxy-D-talose. GDP-6-deoxy-D-talose + NAD+ <=> GDP-4-dehydro-6-deoxy-D-mannose + NADH + H+ (R03396, EC 1.1.1.135). Catalysed by GDP-6-deoxy-D-talose 4-dehydrogenase: NDK50_03450. Alternatively: GDP-6-deoxy-D-talose + NADP+ <=> GDP-4-dehydro-6-deoxy-D-mannose + NADPH + H+ (R03398, EC 1.1.1.135). Catalysed by GDP-6-deoxy-D-talose 4-dehydrogenase: NDK50_03450.

GABA biosynthesis, eukaryotes, putrescine => GABA (module M00135, complete in this genome)
(1) Putrescine <=> N-Acetylputrescine. Reaction R01156. No gene is listed for this step.
(2) N-Acetylputrescine <=> N4-Acetylaminobutanal. N-Acetylputrescine + H2O + Oxygen <=> N4-Acetylaminobutanal + Ammonia + Hydrogen peroxide (R04025, EC 1.4.3.4). Catalysed by monoamine oxidase: NDK50_22580, NDK50_22590.
(3) N4-Acetylaminobutanal <=> 4-Acetamidobutanoate. N4-Acetylaminobutanal + NAD+ + H2O <=> 4-Acetamidobutanoate + NADH + H+ (R05050, EC 1.2.1.3). Catalysed by aldehyde dehydrogenase (NAD+): NDK50_04420, NDK50_05845, NDK50_06445, NDK50_32770, NDK50_33480, NDK50_33660.
(4) 4-Acetamidobutanoate <=> 4-Aminobutanoate. Reaction R01987. No gene is listed for this step.

Glutathione biosynthesis, glutamate => glutathione (module M00118, complete in this genome)
(1) L-Glutamate <=> gamma-L-Glutamyl-L-cysteine. ATP + L-Glutamate + L-Cysteine <=> ADP + Orthophosphate + gamma-L-Glutamyl-L-cysteine (R00894, EC 6.3.2.2). Catalysed by glutamate---cysteine ligase: gshA (NDK50_01595), NDK50_10665, gshA (NDK50_21085), gshA (NDK50_31510); glutamate---cysteine ligase / carboxylate-amine ligase: NDK50_20970.
(2) gamma-L-Glutamyl-L-cysteine <=> Glutathione. ATP + gamma-L-Glutamyl-L-cysteine + Glycine <=> ADP + Orthophosphate + Glutathione (R00497, EC 6.3.2.3). Catalysed by glutathione synthase: gshB (NDK50_01600).

Phosphate acetyltransferase-acetate kinase pathway, acetyl-CoA => acetate (module M00579, complete in this genome)
(1) Acetyl-CoA <=> Acetyl phosphate. Acetyl-CoA + Orthophosphate <=> CoA + Acetyl phosphate (R00230, EC 2.3.1.8). Catalysed by phosphate acetyltransferase: NDK50_09680, pta (NDK50_10365).
(2) Acetyl phosphate <=> Acetate. ATP + Acetate <=> ADP + Acetyl phosphate (R00315, EC 2.7.2.1). Catalysed by acetate kinase: NDK50_28710.

Proline degradation, proline => glutamate (module M00970, complete in this genome)
(1) L-Proline <=> (S)-1-Pyrroline-5-carboxylate. L-Proline + Quinone <=> (S)-1-Pyrroline-5-carboxylate + Hydroquinone (R01253, EC 1.5.5.2). Catalysed by RHH-type transcriptional regulator, proline utilization regulon repressor / proline dehydrogenase / delta 1-pyrroline-5-carboxylate dehydrogenase: putA (NDK50_20745).
(2) (S)-1-Pyrroline-5-carboxylate <=> L-Glutamate 5-semialdehyde. L-Glutamate 5-semialdehyde <=> (S)-1-Pyrroline-5-carboxylate + H2O (R03314). Non-enzymatic.
(3) L-Glutamate 5-semialdehyde <=> L-Glutamate. L-Glutamate 5-semialdehyde + NADP+ + H2O <=> L-Glutamate + NADPH + H+ (R13148, EC 1.2.1.88). Catalysed by RHH-type transcriptional regulator, proline utilization regulon repressor / proline dehydrogenase / delta 1-pyrroline-5-carboxylate dehydrogenase: putA.

UDP-ManNAcA biosynthesis, UDP-GlcNAc => UDP-ManNAcA (module M01014, complete in this genome)
(1) UDP-N-acetyl-alpha-D-glucosamine <=> UDP-N-acetyl-D-mannosamine (R00420, EC 5.1.3.14). Catalysed by UDP-N-acetylglucosamine 2-epimerase (non-hydrolysing): wecB (NDK50_32740).
(2) UDP-N-acetyl-D-mannosamine <=> UDP-N-acetyl-D-mannosaminouronate. UDP-N-acetyl-D-mannosamine + 2 NAD+ + H2O <=> UDP-N-acetyl-D-mannosaminouronate + 2 NADH + 2 H+ (R03317, EC 1.1.1.336). Catalysed by UDP-N-acetyl-D-mannosaminuronic acid dehydrogenase: wecC (NDK50_32735).

Catechol meta-cleavage, catechol => acetyl-CoA / 4-methylcatechol => propanoyl-CoA (module M00569, partly present)
(1) Catechol <=> 2-Hydroxymuconate semialdehyde. Reaction R00816. No gene is listed for this step.
(2) 2-Hydroxymuconate semialdehyde <=> 2-Hydroxymuconate. 2-Hydroxymuconate semialdehyde + NAD+ + H2O <=> 2-Hydroxymuconate + NADH + H+ (R02762, EC 1.2.1.85). Catalysed by aminomuconate-semialdehyde/2-hydroxymuconate-6-semialdehyde dehydrogenase: NDK50_06165.
(3) 2-Hydroxymuconate <=> gamma-Oxalocrotonate (R03966, EC 5.3.2.6). Catalysed by 4-oxalocrotonate tautomerase: NDK50_14130, NDK50_30310.
(4) gamma-Oxalocrotonate <=> 2-Hydroxy-2,4-pentadienoate. gamma-Oxalocrotonate <=> 2-Hydroxy-2,4-pentadienoate + CO2 (R02602, EC 4.1.1.77). Catalysed by 2-oxo-3-hexenedioate decarboxylase: NDK50_06185.
(5) 2-Hydroxy-2,4-pentadienoate <=> 4-Hydroxy-2-oxopentanoate. 2-Hydroxy-2,4-pentadienoate + H2O <=> 4-Hydroxy-2-oxopentanoate (R02601, EC 4.2.1.80). Catalysed by 2-keto-4-pentenoate hydratase: NDK50_06170, NDK50_11225, NDK50_36095; 2-oxopent-4-enoate/cis-2-oxohex-4-enoate hydratase: dmpE (NDK50_32875).
(6) 4-Hydroxy-2-oxopentanoate <=> Pyruvate + Acetaldehyde. Acetaldehyde + Pyruvate <=> 4-Hydroxy-2-oxopentanoate (R00750, EC 4.1.3.39). Catalysed by 4-hydroxy 2-oxovalerate aldolase: dmpG (NDK50_06180); 4-hydroxy-2-oxovalerate/4-hydroxy-2-oxohexanoate aldolase: dmpG (NDK50_32885).
(7) Acetaldehyde <=> Acetyl-CoA. Acetaldehyde + CoA + NAD+ <=> Acetyl-CoA + NADH + H+ (R00228, EC 1.2.1.10). Catalysed by acetaldehyde dehydrogenase: NDK50_06175; acetaldehyde/propanal dehydrogenase: NDK50_32880.
(8) New starting compound: 4-Methylcatechol <=> 2-Hydroxy-5-methyl-cis,cis-muconic semialdehyde. Reaction R05295. No gene is listed for this step.
(9) 2-Hydroxy-5-methyl-cis,cis-muconic semialdehyde <=> 2-Hydroxy-5-methyl-cis,cis-muconate. 2-Hydroxy-5-methyl-cis,cis-muconic semialdehyde + NAD+ + H2O <=> 2-Hydroxy-5-methyl-cis,cis-muconate + NADH + H+ (R05353, EC 1.2.1.85). Catalysed by aminomuconate-semialdehyde/2-hydroxymuconate-6-semialdehyde dehydrogenase: NDK50_06165.
(10) 2-Hydroxy-5-methyl-cis,cis-muconate <=> 2-Oxo-5-methyl-cis-muconate (R05389, EC 5.3.2.6). Catalysed by 4-oxalocrotonate tautomerase: NDK50_14130, NDK50_30310.
(11) 2-Oxo-5-methyl-cis-muconate <=> 2-Hydroxy-cis-hex-2,4-dienoate. 2-Oxo-5-methyl-cis-muconate <=> 2-Hydroxy-cis-hex-2,4-dienoate + CO2 (R05374, EC 4.1.1.77). Catalysed by 2-oxo-3-hexenedioate decarboxylase: NDK50_06185.
(12) 2-Hydroxy-cis-hex-2,4-dienoate <=> 4-Hydroxy-2-oxohexanoic acid. 2-Hydroxy-cis-hex-2,4-dienoate + H2O <=> 4-Hydroxy-2-oxohexanoic acid (R05864, EC 4.2.1.132). Catalysed by 2-oxopent-4-enoate/cis-2-oxohex-4-enoate hydratase: dmpE.
(13) 4-Hydroxy-2-oxohexanoic acid <=> Pyruvate + Propanal. Propanal + Pyruvate <=> 4-Hydroxy-2-oxohexanoic acid (R05298, EC 4.1.3.43). Catalysed by 4-hydroxy-2-oxovalerate/4-hydroxy-2-oxohexanoate aldolase: dmpG.
(14) Propanal <=> Propanoyl-CoA. Propanal + NAD+ + CoA <=> Propanoyl-CoA + NADH + H+ (R09097, EC 1.2.1.87). Catalysed by acetaldehyde/propanal dehydrogenase: NDK50_32880.

Cobalamin biosynthesis, anaerobic, uroporphyrinogen III => sirohydrochlorin => cobyrinate a,c-diamide (module M00924, partly present)
(1) Uroporphyrinogen III <=> Precorrin 2. Reaction R03194 (cobA, hemDX), as in step 1 of module M00925.
(2) Precorrin 2 <=> Sirohydrochlorin. Reaction R03947. No gene is listed for this step.
(3) Sirohydrochlorin <=> Cobalt-sirohydrochlorin. Sirohydrochlorin + Cobalt ion <=> Cobalt-sirohydrochlorin + 2 H+ (R05807, EC 4.99.1.3). Catalysed by sirohydrochlorin cobaltochelatase: NDK50_03850.
(4) Cobalt-sirohydrochlorin <=> Cobalt-factor III. Cobalt-sirohydrochlorin + S-Adenosyl-L-methionine <=> Cobalt-factor III + S-Adenosyl-L-homocysteine (R05808, EC 2.1.1.151). Catalysed by precorrin-2/cobalt-factor-2 C20-methyltransferase: NDK50_28310.
(5) Cobalt-factor III <=> Cobalt-precorrin 4. S-Adenosyl-L-methionine + Cobalt-factor III + Reduced acceptor <=> S-Adenosyl-L-homocysteine + Cobalt-precorrin 4 + Acceptor (R11580, EC 2.1.1.272). Catalysed by cobalt-precorrin 5A hydrolase / cobalt-factor III methyltransferase / precorrin-3B C17-methyltransferase: cobJ.
(6) Cobalt-precorrin 4 <=> Cobalt-precorrin 5A. Cobalt-precorrin 4 + S-Adenosyl-L-methionine <=> Cobalt-precorrin 5A + S-Adenosyl-L-homocysteine (R05810, EC 2.1.1.271). Catalysed by precorrin-4/cobalt-precorrin-4 C11-methyltransferase: cobM.
(7) Cobalt-precorrin 5A <=> Cobalt-precorrin 5B. Cobalt-precorrin 5A + H2O <=> Cobalt-precorrin 5B + Acetaldehyde (R07772, EC 3.7.1.12). Catalysed by cobalt-precorrin 5A hydrolase: NDK50_29620; cobalt-precorrin 5A hydrolase / cobalt-factor III methyltransferase / precorrin-3B C17-methyltransferase: cobJ.
(8) Cobalt-precorrin 5B <=> Cobalt-precorrin 6. Reaction R07773. No gene is listed for this step.
(9) Cobalt-precorrin 6 <=> Cobalt-dihydro-precorrin 6. Cobalt-precorrin 6 + NADH + H+ <=> Cobalt-dihydro-precorrin 6 + NAD+ (R05812, EC 1.3.1.106). Catalysed by precorrin-6A/cobalt-precorrin-6A reductase: NDK50_28330.
(10) Cobalt-dihydro-precorrin 6 <=> Cobalt-precorrin 7. Cobalt-dihydro-precorrin 6 + S-Adenosyl-L-methionine <=> Cobalt-precorrin 7 + S-Adenosyl-L-homocysteine + CO2 (R07774, EC 2.1.1.196). Catalysed by precorrin-6B C5,15-methyltransferase / cobalt-precorrin-6B C5,C15-methyltransferase: cbiE.
